A KEGG organism pathway
Organism: Chryseobacterium sp. IHB B 17019 (Prokaryotes > Bacteria > Bacteroidota > Chryseobacterium)
Projected from a reference pathway through KEGG orthologs, so not all of it need apply to this organism.

[Reaction sequence 1]
Step 1: UDP-glucose => UDP-glucuronate. UDP-glucose + H2O + 2 NAD+ <=> UDP-glucuronate + 2 NADH + 2 H+ (R00286, EC 1.1.1.22). Catalysed by UDPglucose 6-dehydrogenase: ATE47_15460.
Step 2: UDP-glucuronate <=> UDP-D-galacturonate (R01385, EC 5.1.3.6). Catalysed by UDP-glucuronate 4-epimerase: ATE47_17575.

[Further reactions]
* L-Gulonate <=> L-Gulono-1,4-lactone. L-Gulono-1,4-lactone + H2O <=> L-Gulonate (R02933, EC 3.1.1.17). Catalysed by gluconolactonase: ATE47_04510.
* L-Ribulose 5-phosphate <=> D-Xylulose 5-phosphate (R05850, EC 5.1.3.4). Catalysed by L-ribulose-5-phosphate 4-epimerase: araD (ATE47_03260).
* L-Galactose => L-Galactono-1,4-lactone. L-Galactose + NAD+ <=> L-Galactono-1,4-lactone + NADH + H+ (R07675, EC 1.1.1.122). Catalysed by D-threo-aldose 1-dehydrogenase: ATE47_07400.

This pathway is Ascorbate and aldarate metabolism - Chryseobacterium sp. IHB B 17019.
KEGG pathway cih00053
Class: Metabolism > Carbohydrate metabolism

[Modules complete in this genome]
* UDP-GlcA/GalA biosynthesis, UDP-Glc => UDP-GlcA => UDP-GalA (M00999)
